One subsystem of Model Exported from COBRA Toolbox (hongzhonglu/yeast_GEM_multi_omics_analysis), a genome-scale metabolic model of Saccharomyces cerevisiae S288C: 52 reactions and 1 gene.

- 1-phosphatidyl-1D-myo-inositol (1-16:0, 2-16:1) (s_3118) ⇌ 1-phosphatidyl-1D-myo-inositol (1-16:0, 2-16:1) (s_3323) in the cytoplasm. 1-phosphatidyl-1D-myo-inositol (1-16:0, 2-16:1) transport, ER membrane-cell envelope, no gene assigned.
- 1-phosphatidyl-1D-myo-inositol (1-16:1, 2-16:1) (s_3119) ⇌ 1-phosphatidyl-1D-myo-inositol (1-16:1, 2-16:1) (s_3326) in the cytoplasm. 1-phosphatidyl-1D-myo-inositol (1-16:1, 2-16:1) transport, ER membrane-cell envelope, no gene assigned.
- 1-phosphatidyl-1D-myo-inositol (1-18:0, 2-16:1) (s_3120) ⇌ 1-phosphatidyl-1D-myo-inositol (1-18:0, 2-16:1) (s_3328) in the cytoplasm. 1-phosphatidyl-1D-myo-inositol (1-18:0, 2-16:1) transport, ER membrane-cell envelope, no gene assigned.
- 1-phosphatidyl-1D-myo-inositol (1-18:1, 2-16:1) (s_3121) ⇌ 1-phosphatidyl-1D-myo-inositol (1-18:1, 2-16:1) (s_3330) in the cytoplasm. 1-phosphatidyl-1D-myo-inositol (1-18:1, 2-16:1) transport, ER membrane-cell envelope, no gene assigned.
- 1-phosphatidyl-1D-myo-inositol (1-16:0, 2-18:1) (s_3122) ⇌ 1-phosphatidyl-1D-myo-inositol (1-16:0, 2-18:1) (s_3332) in the cytoplasm. 1-phosphatidyl-1D-myo-inositol (1-16:0, 2-18:1) transport, ER membrane-cell envelope, no gene assigned.
- 1-phosphatidyl-1D-myo-inositol (1-16:1, 2-18:1) (s_3123) ⇌ 1-phosphatidyl-1D-myo-inositol (1-16:1, 2-18:1) (s_3334) in the cytoplasm. 1-phosphatidyl-1D-myo-inositol (1-16:1, 2-18:1) transport, ER membrane-cell envelope, no gene assigned.
- 1-phosphatidyl-1D-myo-inositol (1-18:0, 2-18:1) (s_3124) ⇌ 1-phosphatidyl-1D-myo-inositol (1-18:0, 2-18:1) (s_3336) in the cytoplasm. 1-phosphatidyl-1D-myo-inositol (1-18:0, 2-18:1) transport, ER membrane-cell envelope, no gene assigned.
- 1-phosphatidyl-1D-myo-inositol (1-18:1, 2-18:1) (s_3125) ⇌ 1-phosphatidyl-1D-myo-inositol (1-18:1, 2-18:1) (s_3338) in the cytoplasm. 1-phosphatidyl-1D-myo-inositol (1-18:1, 2-18:1) transport, ER membrane-cell envelope, no gene assigned.
- phosphatidylcholine (1-16:0, 2-16:1) (s_3207) ⇌ phosphatidylcholine (1-16:0, 2-16:1) (s_3448) in the cytoplasm. phosphatidylcholine (1-16:0, 2-16:1) transport, ER membrane-cell envelope, no gene assigned.
- phosphatidylcholine (1-16:1, 2-16:1) (s_3208) ⇌ phosphatidylcholine (1-16:1, 2-16:1) (s_3452) in the cytoplasm. phosphatidylcholine (1-16:1, 2-16:1) transport, ER membrane-cell envelope, no gene assigned.
- phosphatidylcholine (1-18:0, 2-16:1) (s_3209) ⇌ phosphatidylcholine (1-18:0, 2-16:1) (s_3454) in the cytoplasm. phosphatidylcholine (1-18:0, 2-16:1) transport, ER membrane-cell envelope, no gene assigned.
- phosphatidylcholine (1-18:1, 2-16:1) (s_3210) ⇌ phosphatidylcholine (1-18:1, 2-16:1) (s_3456) in the cytoplasm. phosphatidylcholine (1-18:1, 2-16:1) transport, ER membrane-cell envelope, no gene assigned.
- phosphatidylcholine (1-16:0, 2-18:1) (s_3211) ⇌ phosphatidylcholine (1-16:0, 2-18:1) (s_3458) in the cytoplasm. phosphatidylcholine (1-16:0, 2-18:1) transport, ER membrane-cell envelope, no gene assigned.
- phosphatidylcholine (1-16:1, 2-18:1) (s_3212) ⇌ phosphatidylcholine (1-16:1, 2-18:1) (s_3460) in the cytoplasm. phosphatidylcholine (1-16:1, 2-18:1) transport, ER membrane-cell envelope, no gene assigned.
- phosphatidylcholine (1-18:0, 2-18:1) (s_3213) ⇌ phosphatidylcholine (1-18:0, 2-18:1) (s_3461) in the cytoplasm. phosphatidylcholine (1-18:0, 2-18:1) transport, ER membrane-cell envelope, no gene assigned.
- phosphatidylcholine (1-18:1, 2-18:1) (s_3214) ⇌ phosphatidylcholine (1-18:1, 2-18:1) (s_3462) in the cytoplasm. phosphatidylcholine (1-18:1, 2-18:1) transport, ER membrane-cell envelope, no gene assigned.
- phosphatidylethanolamine (1-16:0, 2-16:1) (s_3181) ⇌ phosphatidylethanolamine (1-16:0, 2-16:1) (s_3465) in the cytoplasm. phosphatidylethanolamine (1-16:0, 2-16:1) transport, ER membrane-cell envelope, encoded by DRS2.
- phosphatidylethanolamine (1-16:1, 2-16:1) (s_3185) ⇌ phosphatidylethanolamine (1-16:1, 2-16:1) (s_3467) in the cytoplasm. phosphatidylethanolamine (1-16:1, 2-16:1) transport, ER membrane-cell envelope, encoded by DRS2.
- phosphatidylethanolamine (1-18:0, 2-16:1) (s_3187) ⇌ phosphatidylethanolamine (1-18:0, 2-16:1) (s_3469) in the cytoplasm. phosphatidylethanolamine (1-18:0, 2-16:1) transport, ER membrane-cell envelope, encoded by DRS2.
- phosphatidylethanolamine (1-18:1, 2-16:1) (s_3189) ⇌ phosphatidylethanolamine (1-18:1, 2-16:1) (s_3471) in the cytoplasm. phosphatidylethanolamine (1-18:1, 2-16:1) transport, ER membrane-cell envelope, encoded by DRS2.
- phosphatidylethanolamine (1-16:0, 2-18:1) (s_3191) ⇌ phosphatidylethanolamine (1-16:0, 2-18:1) (s_3473) in the cytoplasm. phosphatidylethanolamine (1-16:0, 2-18:1) transport, ER membrane-cell envelope, encoded by DRS2.
- phosphatidylethanolamine (1-16:1, 2-18:1) (s_3193) ⇌ phosphatidylethanolamine (1-16:1, 2-18:1) (s_3474) in the cytoplasm. phosphatidylethanolamine (1-16:1, 2-18:1) transport, ER membrane-cell envelope, encoded by DRS2.
- phosphatidylethanolamine (1-18:0, 2-18:1) (s_3195) ⇌ phosphatidylethanolamine (1-18:0, 2-18:1) (s_3475) in the cytoplasm. phosphatidylethanolamine (1-18:0, 2-18:1) transport, ER membrane-cell envelope, encoded by DRS2.
- phosphatidylethanolamine (1-18:1, 2-18:1) (s_3197) ⇌ phosphatidylethanolamine (1-18:1, 2-18:1) (s_3476) in the cytoplasm. phosphatidylethanolamine (1-18:1, 2-18:1) transport, ER membrane-cell envelope, encoded by DRS2.
- lignoceric acid (s_2864) ⇌ lignoceric acid (s_2869) in the cytoplasm. lignoceric acid transport, cell envelope-ER membrane, no gene assigned.
- cerotic acid (s_2866) ⇌ cerotic acid (s_2870) in the cytoplasm. cerotic acid transport, cell envelope-ER membrane, no gene assigned.
- phosphatidate (1-16:0, 2-16:1) (s_3527) ⇌ phosphatidate (1-16:0, 2-16:1) (s_2954) in the cytoplasm. phosphatidate (1-16:0, 2-16:1) transport, cell envelope-ER membrane, no gene assigned.
- phosphatidate (1-16:1, 2-16:1) (s_3528) ⇌ phosphatidate (1-16:1, 2-16:1) (s_2956) in the cytoplasm. phosphatidate (1-16:1, 2-16:1) transport, cell envelope-ER membrane, no gene assigned.
- phosphatidate (1-18:0, 2-16:1) (s_3529) ⇌ phosphatidate (1-18:0, 2-16:1) (s_2958) in the cytoplasm. phosphatidate (1-18:0, 2-16:1) transport, cell envelope-ER membrane, no gene assigned.
- phosphatidate (1-18:1, 2-16:1) (s_3530) ⇌ phosphatidate (1-18:1, 2-16:1) (s_2960) in the cytoplasm. phosphatidate (1-18:1, 2-16:1) transport, cell envelope-ER membrane, no gene assigned.
- phosphatidate (1-16:0, 2-18:1) (s_3531) ⇌ phosphatidate (1-16:0, 2-18:1) (s_2955) in the cytoplasm. phosphatidate (1-16:0, 2-18:1) transport, cell envelope-ER membrane, no gene assigned.
- phosphatidate (1-16:1, 2-18:1) (s_3532) ⇌ phosphatidate (1-16:1, 2-18:1) (s_2957) in the cytoplasm. phosphatidate (1-16:1, 2-18:1) transport, cell envelope-ER membrane, no gene assigned.
- phosphatidate (1-18:0, 2-18:1) (s_3533) ⇌ phosphatidate (1-18:0, 2-18:1) (s_2959) in the cytoplasm. phosphatidate (1-18:0, 2-18:1) transport, cell envelope-ER membrane, no gene assigned.
- phosphatidate (1-18:1, 2-18:1) (s_3534) ⇌ phosphatidate (1-18:1, 2-18:1) (s_2961) in the cytoplasm. phosphatidate (1-18:1, 2-18:1) transport, cell envelope-ER membrane, no gene assigned.
- 1-phosphatidyl-1D-myo-inositol 4-phosphate (1-16:0, 2-16:1) (s_3325) ⇌ 1-phosphatidyl-1D-myo-inositol 4-phosphate (1-16:0, 2-16:1) (s_3584) in the cytoplasm. 1-phosphatidyl-1D-myo-inositol 4-phosphate (1-16:0, 2-16:1) transport, cell envelope-ER membrane, no gene assigned.
- 1-phosphatidyl-1D-myo-inositol 4-phosphate (1-16:1, 2-16:1) (s_3327) ⇌ 1-phosphatidyl-1D-myo-inositol 4-phosphate (1-16:1, 2-16:1) (s_3585) in the cytoplasm. 1-phosphatidyl-1D-myo-inositol 4-phosphate (1-16:1, 2-16:1) transport, cell envelope-ER membrane, no gene assigned.
- 1-phosphatidyl-1D-myo-inositol 4-phosphate (1-18:0, 2-16:1) (s_3329) ⇌ 1-phosphatidyl-1D-myo-inositol 4-phosphate (1-18:0, 2-16:1) (s_3586) in the cytoplasm. 1-phosphatidyl-1D-myo-inositol 4-phosphate (1-18:0, 2-16:1) transport, cell envelope-ER membrane, no gene assigned.
- 1-phosphatidyl-1D-myo-inositol 4-phosphate (1-18:1, 2-16:1) (s_3331) ⇌ 1-phosphatidyl-1D-myo-inositol 4-phosphate (1-18:1, 2-16:1) (s_3587) in the cytoplasm. 1-phosphatidyl-1D-myo-inositol 4-phosphate (1-18:1, 2-16:1) transport, cell envelope-ER membrane, no gene assigned.
- 1-phosphatidyl-1D-myo-inositol 4-phosphate (1-16:0, 2-18:1) (s_3333) ⇌ 1-phosphatidyl-1D-myo-inositol 4-phosphate (1-16:0, 2-18:1) (s_3588) in the cytoplasm. 1-phosphatidyl-1D-myo-inositol 4-phosphate (1-16:0, 2-18:1) transport, cell envelope-ER membrane, no gene assigned.
- 1-phosphatidyl-1D-myo-inositol 4-phosphate (1-16:1, 2-18:1) (s_3335) ⇌ 1-phosphatidyl-1D-myo-inositol 4-phosphate (1-16:1, 2-18:1) (s_3589) in the cytoplasm. 1-phosphatidyl-1D-myo-inositol 4-phosphate (1-16:1, 2-18:1) transport, cell envelope-ER membrane, no gene assigned.
- 1-phosphatidyl-1D-myo-inositol 4-phosphate (1-18:0, 2-18:1) (s_3337) ⇌ 1-phosphatidyl-1D-myo-inositol 4-phosphate (1-18:0, 2-18:1) (s_3590) in the cytoplasm. 1-phosphatidyl-1D-myo-inositol 4-phosphate (1-18:0, 2-18:1) transport, cell envelope-ER membrane, no gene assigned.
- 1-phosphatidyl-1D-myo-inositol 4-phosphate (1-18:1, 2-18:1) (s_3339) ⇌ 1-phosphatidyl-1D-myo-inositol 4-phosphate (1-18:1, 2-18:1) (s_3591) in the cytoplasm. 1-phosphatidyl-1D-myo-inositol 4-phosphate (1-18:1, 2-18:1) transport, cell envelope-ER membrane, no gene assigned.
- 1-phosphatidyl-1D-myo-inositol 4,5-bisphosphate (1-16:0, 2-16:1) (s_3408) ⇌ 1-phosphatidyl-1D-myo-inositol 4,5-bisphosphate (1-16:0, 2-16:1) (s_3608) in the cytoplasm. 1-phosphatidyl-1D-myo-inositol 4,5-bisphosphate (1-16:0, 2-16:1) transport, cell envelope-ER membrane, no gene assigned.
- 1-phosphatidyl-1D-myo-inositol 4,5-bisphosphate (1-16:1, 2-16:1) (s_3409) ⇌ 1-phosphatidyl-1D-myo-inositol 4,5-bisphosphate (1-16:1, 2-16:1) (s_3609) in the cytoplasm. 1-phosphatidyl-1D-myo-inositol 4,5-bisphosphate (1-16:1, 2-16:1) transport, cell envelope-ER membrane, no gene assigned.
- 1-phosphatidyl-1D-myo-inositol 4,5-bisphosphate (1-18:0, 2-16:1) (s_3410) ⇌ 1-phosphatidyl-1D-myo-inositol 4,5-bisphosphate (1-18:0, 2-16:1) (s_3610) in the cytoplasm. 1-phosphatidyl-1D-myo-inositol 4,5-bisphosphate (1-18:0, 2-16:1) transport, cell envelope-ER membrane, no gene assigned.
- 1-phosphatidyl-1D-myo-inositol 4,5-bisphosphate (1-18:1, 2-16:1) (s_3411) ⇌ 1-phosphatidyl-1D-myo-inositol 4,5-bisphosphate (1-18:1, 2-16:1) (s_3611) in the cytoplasm. 1-phosphatidyl-1D-myo-inositol 4,5-bisphosphate (1-18:1, 2-16:1) transport, cell envelope-ER membrane, no gene assigned.
- 1-phosphatidyl-1D-myo-inositol 4,5-bisphosphate (1-16:0, 2-18:1) (s_3412) ⇌ 1-phosphatidyl-1D-myo-inositol 4,5-bisphosphate (1-16:0, 2-18:1) (s_3612) in the cytoplasm. 1-phosphatidyl-1D-myo-inositol 4,5-bisphosphate (1-16:0, 2-18:1) transport, cell envelope-ER membrane, no gene assigned.
- 1-phosphatidyl-1D-myo-inositol 4,5-bisphosphate (1-16:1, 2-18:1) (s_3413) ⇌ 1-phosphatidyl-1D-myo-inositol 4,5-bisphosphate (1-16:1, 2-18:1) (s_3613) in the cytoplasm. 1-phosphatidyl-1D-myo-inositol 4,5-bisphosphate (1-16:1, 2-18:1) transport, cell envelope-ER membrane, no gene assigned.
- 1-phosphatidyl-1D-myo-inositol 4,5-bisphosphate (1-18:0, 2-18:1) (s_3414) ⇌ 1-phosphatidyl-1D-myo-inositol 4,5-bisphosphate (1-18:0, 2-18:1) (s_3614) in the cytoplasm. 1-phosphatidyl-1D-myo-inositol 4,5-bisphosphate (1-18:0, 2-18:1) transport, cell envelope-ER membrane, no gene assigned.
- 1-phosphatidyl-1D-myo-inositol 4,5-bisphosphate (1-18:1, 2-18:1) (s_3415) ⇌ 1-phosphatidyl-1D-myo-inositol 4,5-bisphosphate (1-18:1, 2-18:1) (s_3615) in the cytoplasm. 1-phosphatidyl-1D-myo-inositol 4,5-bisphosphate (1-18:1, 2-18:1) transport, cell envelope-ER membrane, no gene assigned.
- zymosteryl palmitoleate (s_3446) ⇌ zymosteryl palmitoleate (s_3669) in the cytoplasm. zymosteryl palmitoleate transport, ER membrane-cell envelope, no gene assigned.
- zymosteryl oleate (s_3445) ⇌ zymosteryl oleate (s_3670) in the cytoplasm. zymosteryl oleate transport, ER membrane-cell envelope, no gene assigned.

Subsystem: Transport [ce, erm]